One subsystem of GCA_029023865.1 (dienerlab/2026_strain_course), a genome-scale metabolic model of an organism or community that the file does not name: 42 reactions and 2 genes.

1. ATP:D-glucose 6-phosphotransferase, EC 2.7.1.1, 2.7.1.2
   D-Glucose + ATP → H+ + ADP + D-glucose-6-phosphate  (cytosol)
   Genes: CP118969_1_2260

2. alpha-D-Glucose 1-phosphate 1,6-phosphomutase, EC 5.4.2.2
   Glucose-1-phosphate ⇌ D-glucose-6-phosphate  (cytosol)

3. ITP:D-glucose 6-phosphotransferase, EC 2.7.1.1, 2.7.1.2
   D-Glucose + ITP → H+ + D-glucose-6-phosphate + IDP  (cytosol)
   Genes: CP118969_1_2260

4. ATP:D-fructose 6-phosphotransferase, EC 2.7.1.1, 2.7.1.2
   ATP + D-Fructose → H+ + ADP + D-fructose-6-phosphate  (cytosol)
   Genes: CP118969_1_2260

5. ITP:D-fructose 6-phosphotransferase, EC 2.7.1.1, 2.7.1.2
   D-Fructose + ITP → H+ + IDP + D-fructose-6-phosphate  (cytosol)
   Genes: CP118969_1_2260

6. D-Ribose 1,5-phosphomutase, EC 5.4.2.7
   Ribose 1-phosphate ⇌ ribose-5-phosphate  (cytosol)
   Genes: CP118969_1_1592

7. dATP:D-glucose 6-phosphotransferase, EC 2.7.1.1, 2.7.1.2
   D-Glucose + dATP → H+ + D-glucose-6-phosphate + dADP  (cytosol)
   Genes: CP118969_1_2260

8. dATP:D-fructose 6-phosphotransferase, EC 2.7.1.1, 2.7.1.2
   D-Fructose + dATP → H+ + D-fructose-6-phosphate + dADP  (cytosol)
   Genes: CP118969_1_2260

9. ATP:D-mannose 6-phosphotransferase, EC 2.7.1.1, 2.7.1.2
   ATP + D-Mannose → H+ + ADP + D-mannose-6-phosphate  (cytosol)
   Genes: CP118969_1_2260

10. ITP:D-mannose 6-phosphotransferase, EC 2.7.1.1, 2.7.1.2
   ITP + D-Mannose → H+ + IDP + D-mannose-6-phosphate  (cytosol)
   Genes: CP118969_1_2260

11. dATP:D-mannose 6-phosphotransferase, EC 2.7.1.1, 2.7.1.2
   dATP + D-Mannose → H+ + D-mannose-6-phosphate + dADP  (cytosol)
   Genes: CP118969_1_2260

12. ATP:beta-D-glucose 6-phosphotransferase, EC 2.7.1.1, 2.7.1.2
   beta-D-Glucose + ATP → H+ + ADP + beta-D-Glucose 6-phosphate  (cytosol)
   Genes: CP118969_1_2260

13. alpha-D-glucose 1,6-phosphomutase, EC 5.4.2.2
   Glucose-1-phosphate ⇌ beta-D-Glucose 6-phosphate  (cytosol)

14. ATP:D-glucosamine 6-phosphotransferase, EC 2.7.1.1, 2.7.1.2
   ATP + GLUM → H+ + ADP + D-Glucosamine phosphate  (cytosol)
   Genes: CP118969_1_2260

15. ITP:D-glucosamine 6-phosphotransferase, EC 2.7.1.1, 2.7.1.2
   ITP + GLUM → H+ + IDP + D-Glucosamine phosphate  (cytosol)
   Genes: CP118969_1_2260

16. dATP:D-glucosamine 6-phosphotransferase, EC 2.7.1.1, 2.7.1.2
   dATP + GLUM → H+ + D-Glucosamine phosphate + dADP  (cytosol)
   Genes: CP118969_1_2260

17. ATP:D-hexose 6-phosphotransferase, EC 2.7.1.1, 2.7.1.2
   ATP + D-Hexose → ADP + D-Hexose 6-phosphate  (cytosol)
   Genes: CP118969_1_2260

18. ITP:D-hexose 6-phosphotransferase, EC 2.7.1.1, 2.7.1.2
   ITP + D-Hexose → IDP + D-Hexose 6-phosphate  (cytosol)
   Genes: CP118969_1_2260

19. dATP:D-hexose 6-phosphotransferase, EC 2.7.1.1, 2.7.1.2
   dATP + D-Hexose → dADP + D-Hexose 6-phosphate  (cytosol)
   Genes: CP118969_1_2260

20. ATP:D-hexose 6-phosphotransferase, EC 2.7.1.1, 2.7.1.2
   ATP + Sorbitol → H+ + ADP + Sorbitol 6-phosphate  (cytosol)
   Genes: CP118969_1_2260

21. ITP:D-hexose 6-phosphotransferase, EC 2.7.1.1, 2.7.1.2
   ITP + Sorbitol → H+ + IDP + Sorbitol 6-phosphate  (cytosol)
   Genes: CP118969_1_2260

22. dATP:D-hexose 6-phosphotransferase, EC 2.7.1.1, 2.7.1.2
   dATP + Sorbitol → H+ + dADP + Sorbitol 6-phosphate  (cytosol)
   Genes: CP118969_1_2260

23. alpha-D-Hexose 1-phosphate 1,6-phosphomutase, EC 5.4.2.2
   alpha-D-Hexose 1-phosphate ⇌ alpha-D-Hexose 6-phosphate  (cytosol)

24. ITP:D-glucose 6-phosphotransferase, EC 2.7.1.1, 2.7.1.2
   ITP + ALPHA-D-GLUCOSE → H+ + IDP + 6-O-phosphonato-alpha-D-glucopyranose  (cytosol)
   Genes: CP118969_1_2260

25. ITP:D-glucose 6-phosphotransferase, EC 2.7.1.1, 2.7.1.2
   beta-D-Glucose + ITP → H+ + IDP + beta-D-Glucose 6-phosphate  (cytosol)
   Genes: CP118969_1_2260

26. ATP:D-fructose 6-phosphotransferase, EC 2.7.1.1, 2.7.1.2
   ATP + D-Fructose → H+ + ADP + 6-O-phosphonato-beta-D-fructofuranose  (cytosol)
   Genes: CP118969_1_2260

27. ITP:D-fructose 6-phosphotransferase, EC 2.7.1.1, 2.7.1.2
   D-Fructose + ITP → H+ + IDP + 6-O-phosphonato-beta-D-fructofuranose  (cytosol)
   Genes: CP118969_1_2260

28. D-Ribose 1,5-phosphomutase, EC 5.4.2.7
   Ribose 1-phosphate ⇌ alpha-D-Ribose 5-phosphate  (cytosol)
   Genes: CP118969_1_1592

29. dATP:D-glucose 6-phosphotransferase, EC 2.7.1.1, 2.7.1.2
   dATP + ALPHA-D-GLUCOSE → H+ + dADP + 6-O-phosphonato-alpha-D-glucopyranose  (cytosol)
   Genes: CP118969_1_2260

30. dATP:D-glucose 6-phosphotransferase, EC 2.7.1.1, 2.7.1.2
   beta-D-Glucose + dATP → H+ + dADP + beta-D-Glucose 6-phosphate  (cytosol)
   Genes: CP118969_1_2260

31. dATP:D-fructose 6-phosphotransferase, EC 2.7.1.1, 2.7.1.2
   D-Fructose + dATP → H+ + dADP + 6-O-phosphonato-beta-D-fructofuranose  (cytosol)
   Genes: CP118969_1_2260

32. ATP:D-mannose 6-phosphotransferase, EC 2.7.1.1, 2.7.1.2
   ATP + ALPHA-D-MANNOSE → H+ + ADP + D-mannose-6-phosphate  (cytosol)
   Genes: CP118969_1_2260

33. ATP:D-mannose 6-phosphotransferase, EC 2.7.1.1, 2.7.1.2
   ATP + beta-D-Mannose → H+ + ADP + D-mannose-6-phosphate  (cytosol)
   Genes: CP118969_1_2260

34. ITP:D-mannose 6-phosphotransferase, EC 2.7.1.1, 2.7.1.2
   ITP + ALPHA-D-MANNOSE → H+ + IDP + D-mannose-6-phosphate  (cytosol)
   Genes: CP118969_1_2260

35. ITP:D-mannose 6-phosphotransferase, EC 2.7.1.1, 2.7.1.2
   ITP + beta-D-Mannose → H+ + IDP + D-mannose-6-phosphate  (cytosol)
   Genes: CP118969_1_2260

36. dATP:D-mannose 6-phosphotransferase, EC 2.7.1.1, 2.7.1.2
   dATP + ALPHA-D-MANNOSE → H+ + D-mannose-6-phosphate + dADP  (cytosol)
   Genes: CP118969_1_2260

37. dATP:D-mannose 6-phosphotransferase, EC 2.7.1.1, 2.7.1.2
   dATP + beta-D-Mannose → H+ + D-mannose-6-phosphate + dADP  (cytosol)
   Genes: CP118969_1_2260

38. ATP:alpha-D-glucose 6-phosphotransferase, EC 2.7.1.1, 2.7.1.2
   ATP + ALPHA-D-GLUCOSE → H+ + ADP + 6-O-phosphonato-alpha-D-glucopyranose  (cytosol)
   Genes: CP118969_1_2260

39. ATP:D-glucosamine 6-phosphotransferase, EC 2.7.1.1, 2.7.1.2
   ATP + beta-D-Glucosamine → H+ + ADP + D-Glucosamine phosphate  (cytosol)
   Genes: CP118969_1_2260

40. ITP:D-glucosamine 6-phosphotransferase, EC 2.7.1.1, 2.7.1.2
   ITP + beta-D-Glucosamine → H+ + IDP + D-Glucosamine phosphate  (cytosol)
   Genes: CP118969_1_2260

41. dATP:D-glucosamine 6-phosphotransferase, EC 2.7.1.1, 2.7.1.2
   dATP + beta-D-Glucosamine → H+ + D-Glucosamine phosphate + dADP  (cytosol)
   Genes: CP118969_1_2260

42. ATP:D-fructose 6-phosphotransferase, EC 2.7.1.1, 2.7.1.2
   ATP + FRUCTOSE → H+ + ADP + 6-O-phosphonato-beta-D-fructofuranose  (cytosol)
   Genes: CP118969_1_2260

Genes: CP118969_1_2260, CP118969_1_1592

Subsystem: glucose and glucose-1-phosphate degradation